A KEGG organism pathway
Organism: Blautia argi (Prokaryotes > Bacteria > Clostridia > Blautia)
Genes are placed on KEGG's reference pathway by orthology. The organism may not use every step.

## Reaction sequence 1
(1) D-Glucose 1-phosphate => dTDP-glucose. dTTP + D-Glucose 1-phosphate <=> Diphosphate + dTDP-glucose (R02328, EC 2.7.7.24). Catalysed by glucose-1-phosphate thymidylyltransferase: rfbA (DQQ01_01325).
(2) dTDP-glucose => dTDP-4-oxo-6-deoxy-D-glucose. dTDP-glucose <=> dTDP-4-oxo-6-deoxy-D-glucose + H2O (R06513, EC 4.2.1.46). Catalysed by dTDP-glucose 4,6-dehydratase: rfbB (DQQ01_01320).
(3) dTDP-4-oxo-6-deoxy-D-glucose <=> dTDP-4-dehydro-beta-L-rhamnose (R06514, EC 5.1.3.13). Catalysed by dTDP-4-dehydrorhamnose 3,5-epimerase: rfbC (DQQ01_01310).
(4) dTDP-4-dehydro-beta-L-rhamnose => dTDP-L-rhamnose. dTDP-L-rhamnose + NADP+ <=> dTDP-4-dehydro-beta-L-rhamnose + NADPH + H+ (R02777, EC 1.1.1.133). Catalysed by dTDP-4-dehydrorhamnose reductase: rfbD (DQQ01_01315).

## Reaction sequence 2
(1) alpha-D-Galactose => alpha-D-Galactose 1-phosphate. ATP + alpha-D-Galactose <=> ADP + alpha-D-Galactose 1-phosphate (R01092, EC 2.7.1.6). Catalysed by galactokinase: DQQ01_14395, DQQ01_14490.
(2) alpha-D-Galactose 1-phosphate => UDP-alpha-D-galactose. UDP-glucose + alpha-D-Galactose 1-phosphate <=> D-Glucose 1-phosphate + UDP-alpha-D-galactose (R00955, EC 2.7.7.12). Catalysed by UDPglucose--hexose-1-phosphate uridylyltransferase: galT (DQQ01_08735).

## Reaction sequence 3
(1) UDP-glucose <=> UDP-alpha-D-galactose (R00291, EC 5.1.3.2). Catalysed by UDP-glucose 4-epimerase: galE (DQQ01_03115).
(2) UDP-alpha-D-galactose <=> UDP-alpha-D-galactofuranose (R00505, EC 5.4.99.9). Catalysed by UDP-galactopyranose mutase: glf (DQQ01_04725), glf (DQQ01_10475).

## Reaction sequence 4 (genes listed for only part of it)
(1) D-Fructose 6-phosphate => D-Glucosamine 6-phosphate. L-Glutamine + D-Fructose 6-phosphate <=> L-Glutamate + D-Glucosamine 6-phosphate (R00768, EC 2.6.1.16). Catalysed by glutamine---fructose-6-phosphate transaminase (isomerizing): glmS (DQQ01_08905).
(2) D-Glucosamine 6-phosphate => alpha-D-Glucosamine 1-phosphate. alpha-D-Glucosamine 1-phosphate <=> D-Glucosamine 6-phosphate (R02060, EC 5.4.2.10). Catalysed by phosphoglucosamine mutase: DQQ01_13415.
(3) alpha-D-Glucosamine 1-phosphate => N-Acetyl-alpha-D-glucosamine 1-phosphate. Acetyl-CoA + alpha-D-Glucosamine 1-phosphate <=> CoA + N-Acetyl-alpha-D-glucosamine 1-phosphate (R05332, EC 2.3.1.157). Catalysed by glucosamine-1-phosphate N-acetyltransferase: DQQ01_08340.
(4) N-Acetyl-alpha-D-glucosamine 1-phosphate => UDP-N-acetyl-alpha-D-glucosamine. Reaction R00416. No gene is listed for this step.
(5) UDP-N-acetyl-alpha-D-glucosamine => UDP-N-acetyl-3-(1-carboxyvinyl)-D-glucosamine. Phosphoenolpyruvate + UDP-N-acetyl-alpha-D-glucosamine <=> UDP-N-acetyl-3-(1-carboxyvinyl)-D-glucosamine + Orthophosphate (R00660, EC 2.5.1.7). Catalysed by UDP-N-acetylglucosamine 1-carboxyvinyltransferase: DQQ01_01550, murA (DQQ01_05165).
(6) UDP-N-acetyl-3-(1-carboxyvinyl)-D-glucosamine => UDP-N-acetylmuramate. UDP-N-acetylmuramate + NAD+ <=> UDP-N-acetyl-3-(1-carboxyvinyl)-D-glucosamine + NADH + H+ (R03191, EC 1.3.1.98). Catalysed by UDP-N-acetylmuramate dehydrogenase: DQQ01_02510. Alternatively: UDP-N-acetylmuramate + NADP+ <=> UDP-N-acetyl-3-(1-carboxyvinyl)-D-glucosamine + NADPH + H+ (R03192, EC 1.3.1.98). Catalysed by UDP-N-acetylmuramate dehydrogenase: DQQ01_02510.

## Reaction sequence 5 (genes listed for only part of it)
(1) alpha-D-Glucose => alpha-D-Glucose 6-phosphate. ATP + alpha-D-Glucose <=> ADP + alpha-D-Glucose 6-phosphate (R01786, EC 2.7.1.2). Catalysed by glucokinase: DQQ01_03140.
(2) alpha-D-Glucose 6-phosphate => D-Glucose 1-phosphate. D-Glucose 1-phosphate <=> alpha-D-Glucose 6-phosphate (R00959, EC 5.4.2.2). Catalysed by phosphoglucomutase: DQQ01_13650.
(3) D-Glucose 1-phosphate => UDP-glucose. Reaction R00289. No gene is listed for this step.

## Further reactions
  UDP-2-acetamido-4-dehydro-2,6-dideoxyglucose => UDP-2-acetamido-4-amino-2,4,6-trideoxy-D-galactose. UDP-2-acetamido-4-dehydro-2,6-dideoxyglucose + L-Glutamate <=> UDP-2-acetamido-4-amino-2,4,6-trideoxy-D-galactose + 2-Oxoglutarate (R13442, EC 2.6.1.-). Catalysed by UDP-4-amino-4,6-dideoxy-N-acetyl-beta-L-altrosamine / UDP-2-acetamido-4-dehydro-2,6-dideoxyglucose transaminase: DQQ01_04705.
  UDP-glucose => UDP-glucuronate. UDP-glucose + H2O + 2 NAD+ <=> UDP-glucuronate + 2 NADH + 2 H+ (R00286, EC 1.1.1.22). Catalysed by UDPglucose 6-dehydrogenase: DQQ01_04810.
  D-Glucose 1-phosphate => ADP-glucose. ATP + D-Glucose 1-phosphate <=> Diphosphate + ADP-glucose (R00948, EC 2.7.7.27). Catalysed by glucose-1-phosphate adenylyltransferase: glgD (DQQ01_11835), DQQ01_11840, glgD (DQQ01_14070), DQQ01_14075.
  UDP-L-arabinose <=> UDP-L-arabinofuranose (R09009, EC 5.4.99.9). Catalysed by UDP-galactopyranose mutase: glf.
  D-Fructose => D-Fructose 6-phosphate. ATP + D-Fructose <=> ADP + D-Fructose 6-phosphate (R00760, EC 2.7.1.4). Catalysed by fructokinase: DQQ01_13725.

This pathway is Biosynthesis of nucleotide sugars - Blautia argi.
KEGG pathway blau01250
Class: Pathway map

## Modules complete in this genome
  UDP-Gal biosynthesis, Gal => UDP-Gal (M00554)
  dTDP-L-Rha biosynthesis, Glc-1P => dTDP-L-Rha (M00793)
  UDP-Galf biosynthesis, UDP-Glc => UDP-Galf (M01004)
